Cardiolipin Biosynthesis CL(i-12:0/i-13:0/i-24:0/i-14:0) (SMP0051700, PW052608)

Organism: Homo sapiens
Category: Disease

Summary:
Cardiolipin (CL) is an important component of the inner mitochondrial membrane where it constitutes about 20% of the total lipid composition. It is essential for the optimal function of numerous enzymes that are involved in mitochondrial energy metabolism. (Wikipedia) Cardiolipin biosynthesis occurs mainly in the mitochondria, but there also exists an alternative synthesis route for CDP-diacylglycerol that takes place in the endoplasmic reticulum. This second route may supplement this pathway. All membrane-localized enzymes are coloured dark green in the image. First, dihydroxyacetone phosphate (or glycerone phosphate) from glycolysis is used by the cytosolic enzyme glycerol-3-phosphate dehydrogenase [NAD(+)] to synthesize sn-glycerol 3-phosphate. Second, the mitochondrial outer membrane enzyme glycerol-3-phosphate acyltransferase esterifies an acyl-group to the sn-1 position of sn-glycerol 3-phosphate to form 1-acyl-sn-glycerol 3-phosphate (lysophosphatidic acid or LPA). Third, the enzyme 1-acyl-sn-glycerol-3-phosphate acyltransferase converts LPA into phosphatidic acid (PA or 1,2-diacyl-sn-glycerol 3-phosphate) by esterifying an acyl-group to the sn-2 position of the glycerol backbone. PA is then transferred to the inner mitochondrial membrane to continue cardiolipin synthesis. Fourth, magnesium-dependent phosphatidate cytidylyltransferase catalyzes the conversion of PA into CDP-diacylglycerol. Fifth, CDP-diacylglycerol--glycerol-3-phosphate 3-phosphatidyltransferase synthesizes phosphatidylglycerophosphate (PGP). Sixth, phosphatidylglycerophosphatase and protein-tyrosine phosphatase dephosphorylates PGP to form phosphatidylglycerol (PG). Last, cardiolipin synthase catalyzes the synthesis of cardiolipin by transferring a phosphatidyl group from a second CDP-diacylglycerol to PG. It requires a divalent metal cation cofactor. Newly synthesized cardiolipins undergo remodeling, a process carried out by the enzyme tafazzin. A mutated tafazzin gene disrupts this post-synthetic remodeling and causes Barth syndrome (BTHS), an X-linked human disease (PMID: 16973164). BTHS patients seem to lack acyl specificity and consequently, many potential cardiolipin species can exist (PMID: 16226238).

Proteins:
Phosphatidate cytidylyltransferase 2 (CDS2, O95674); Cardiolipin synthase (CRLS1, Q9UJA2); CDP-diacylglycerol--glycerol-3-phosphate 3-phosphatidyltransferase, mitochondrial (PGS1, Q32NB8); Glycerol-3-phosphate acyltransferase 1, mitochondrial (GPAM, Q9HCL2); Glycerol-3-phosphate dehydrogenase [NAD(+)], cytoplasmic (GPD1, P21695); Phosphatidylglycerophosphatase and protein-tyrosine phosphatase 1 (PTPMT1, Q8WUK0); 1-acyl-sn-glycerol-3-phosphate acyltransferase epsilon (AGPAT5, Q9NUQ2)

Metabolites:
CDP-DG(i-12:0/i-13:0); CDP-DG(i-24:0/i-14:0); CL(i-12:0/i-13:0/i-24:0/i-14:0); Coenzyme A; Cytidine monophosphate; Cytidine triphosphate; Dihydroxyacetone phosphate; Glycerol 3-phosphate; Hydrogen Ion; Isododecanoyl-CoA; Isotridecanoyl-CoA; LPA(i-12:0/0:0); NAD; NADH; PA(i-12:0/i-13:0); PG(i-12:0/i-13:0); PGP(i-12:0/i-13:0); Phosphate; Pyrophosphate; Water

Steps:
1. NADH + Dihydroxyacetone phosphate + Hydrogen Ion => NAD + Glycerol 3-phosphate; enzyme: Glycerol-3-phosphate dehydrogenase [NAD(+)], cytoplasmic (GPD1)
2. Isododecanoyl-CoA + Glycerol 3-phosphate => Coenzyme A + LPA(i-12:0/0:0); enzyme: Glycerol-3-phosphate acyltransferase 1, mitochondrial (GPAM)
3. LPA(i-12:0/0:0) + Isotridecanoyl-CoA => PA(i-12:0/i-13:0) + Coenzyme A; enzyme: 1-acyl-sn-glycerol-3-phosphate acyltransferase epsilon (AGPAT5)
4. PA(i-12:0/i-13:0) + Cytidine triphosphate => Pyrophosphate + CDP-DG(i-12:0/i-13:0); enzyme: Phosphatidate cytidylyltransferase 2 (CDS2); EC 2.7.7.41
5. CDP-DG(i-12:0/i-13:0) + Glycerol 3-phosphate => Cytidine monophosphate + PGP(i-12:0/i-13:0); enzyme: CDP-diacylglycerol--glycerol-3-phosphate 3-phosphatidyltransferase, mitochondrial (PGS1); EC 2.7.8.5
6. Water + PGP(i-12:0/i-13:0) => PG(i-12:0/i-13:0) + Phosphate; enzyme: Phosphatidylglycerophosphatase and protein-tyrosine phosphatase 1 (PTPMT1)
7. PG(i-12:0/i-13:0) + CDP-DG(i-24:0/i-14:0) => Cytidine monophosphate + CL(i-12:0/i-13:0/i-24:0/i-14:0); enzyme: Cardiolipin synthase (CRLS1)

Linked pathways:
Glycolysis via Dihydroxyacetone phosphate

References:
PMID 16678169, PMID 21173190, PMID 22409430, PMID 18238778, PMID 16460752, PMID 24549054, PMID 7772607, PMID 14702039, PMID 17974005